One subsystem of YL31 (AGStecher/OMM12-Resource), a genome-scale metabolic model of Flavonifractor plautii: 3 reactions and 3 genes.

1. L-Tryptophan:2-oxoglutarate aminotransferase, EC 2.6.1.1, 2.6.1.57, 2.6.1.27
   2-Oxoglutarate + L-Tryptophan ⇌ L-Glutamate + Indolepyruvate  (cytosol)
   Genes: QQR05048_1 or QQR07658_1
   KEGG R00684; MetaNetX MNXR104947

2. 5-Hydroxy-L-tryptophan:2-oxoglutarate aminotransferase, EC 2.6.1.1, 2.6.1.57, 2.6.1.27
   2-Oxoglutarate + 5-Hydroxy-L-tryptophan ⇌ L-Glutamate + 5-Hydroxyindolepyruvate  (cytosol)
   Genes: QQR05048_1 or QQR07658_1
   MetaNetX MNXR107675

3. 4-fumarylacetoacetate fumarylhydrolase, EC 3.7.1.2
   H2O + Fumarylacetoacetate → H+ + Fumarate + Acetoacetate  (cytosol)
   Genes: QQR06006_1

Genes: QQR05048_1, QQR07658_1, QQR06006_1

Subsystem: L-tyrosine degradation I